One subsystem of iCre1355_hetero (FarukEfe/McMasterU-iGEM-2025-Modelling), a genome-scale metabolic model of Chlamydomonas reinhardtii: 132 reactions and 70 genes.

1. 1-Aminocyclopropane-1-carboxylate transport, chloroplast
   1-Aminocyclopropane-1-carboxylate [cytosol] ⇌ 1-Aminocyclopropane-1-carboxylate [chloroplast]

2. 2,3-Dihydroxy-3-methylbutanoate transport, chloroplast
   (R)-2,3-Dihydroxy-3-methylbutanoate [cytosol] ⇌ (R)-2,3-Dihydroxy-3-methylbutanoate [chloroplast]

3. 2,3-Dihydroxy-3-methylpentanoate transport, chloroplast
   (R)-2,3-Dihydroxy-3-methylpentanoate [cytosol] ⇌ (R)-2,3-Dihydroxy-3-methylpentanoate [chloroplast]

4. 2-Phosphoglycolate transport via passive diffusion, chloroplast
   2-Phosphoglycolate [chloroplast] ⇌ 2-Phosphoglycolate [cytosol]

5. glycerate transport, chloroplast
   D-Glycerate 2-phosphate [cytosol] ⇌ D-Glycerate 2-phosphate [chloroplast]

6. 3-Carboxy-3-hydroxy-4-methylpentanoate transport, chloroplast
   3-Carboxy-3-hydroxy-4-methylpentanoate [cytosol] ⇌ 3-Carboxy-3-hydroxy-4-methylpentanoate [chloroplast]

7. 3-Methyl-2-oxobutanoate transport, chloroplast
   3-Methyl-2-oxobutanoate [cytosol] ⇌ 3-Methyl-2-oxobutanoate [chloroplast]

8. 3-Phospho-D-glycerate transport via triose phosphate translocator (from chloroplast)
   3-Phospho-D-glycerate [cytosol] + Phosphate [chloroplast] ⇌ 3-Phospho-D-glycerate [chloroplast] + Phosphate [cytosol]
   Genes: Cre14.g622700.t1.2 or Cre15.g643385.t1.1 or Cre02.g106200.t1.2 or Cre08.g363600.t1.2 or Cre09.g415900.t1.2

9. 4-aminobutanoate transport via diffusion, chloroplast
   4-Aminobutanoate [cytosol] ⇌ 4-Aminobutanoate [chloroplast]

10. 5-Methylthioadenosine transport via diffusion, chloroplast
   5-Methylthioadenosine [cytosol] ⇌ 5-Methylthioadenosine [chloroplast]

11. 6-phospho-D-glucono-1,5-lactone transport via diffusion, chloroplast
   6-phospho-D-glucono-1,5-lactone [cytosol] ⇌ 6-phospho-D-glucono-1,5-lactone [chloroplast]

12. Acetyl-CoA:CoA antiporter, chloroplast
   Acetyl-CoA [cytosol] + Coenzyme A [chloroplast] ⇌ Acetyl-CoA [chloroplast] + Coenzyme A [cytosol]
   Genes: Cre07.g339554.t1.2

13. acetate transport, chloroplast
   Acetate [cytosol] ⇌ Acetate [chloroplast]

14. AIR transport, chloroplast
   5-amino-1-(5-phospho-D-ribosyl)imidazole [cytosol] ⇌ 5-amino-1-(5-phospho-D-ribosyl)imidazole [chloroplast] + H+ [chloroplast]

15. 2-oxoglutarate transport to chloroplast by sodium-ion symport
   2-Oxoglutarate [cytosol] + Sodium [cytosol] ⇌ 2-Oxoglutarate [chloroplast] + Sodium [chloroplast]

16. aKG/malate antiport
   2-Oxoglutarate [cytosol] + L-Malate [chloroplast] ⇌ 2-Oxoglutarate [chloroplast] + L-Malate [cytosol]
   Genes: Cre17.g713350.t1.2

17. L-malate transport to chloroplast by sodium-ion symport
   L-Malate [cytosol] + Sodium [cytosol] ⇌ L-Malate [chloroplast] + Sodium [chloroplast]

18. malate/oxaloacetate shuttle, chloroplast
   L-Malate [chloroplast] + Oxaloacetate [cytosol] → L-Malate [cytosol] + Oxaloacetate [chloroplast]

19. malate/glutamate antiport
   L-Malate [cytosol] + L-Glutamate [chloroplast] → L-Malate [chloroplast] + L-Glutamate [cytosol]
   Genes: Cre17.g713200.t1.1 or Cre17.g713350.t1.2 or Cre06.g260450.t1.2

20. beta-alanine transport, chloroplast
   beta-Alanine [cytosol] ⇌ beta-Alanine [chloroplast]

21. S-Adenosylmethioninamine transport via diffusion, chloroplast
   S-Adenosylmethioninamine [cytosol] ⇌ S-Adenosylmethioninamine [chloroplast]

22. AMP transport, chloroplast
   AMP [cytosol] ⇌ AMP [chloroplast]

23. Aspartate:Na+ symporter, chloroplast
   L-Aspartate [cytosol] + Sodium [cytosol] ⇌ L-Aspartate [chloroplast] + Sodium [chloroplast]
   Genes: Cre10.g456400.t1.1 or Cre10.g456400.t2.1

24. Amino acid transporter (asp-L), chloroplast
   L-Aspartate [cytosol] + H+ [cytosol] ⇌ L-Aspartate [chloroplast] + H+ [chloroplast]
   Genes: Cre06.g264450.t1.2

25. aspartate semialdehyde transport, chloroplast
   L-Aspartate 4-semialdehyde [cytosol] ⇌ L-Aspartate 4-semialdehyde [chloroplast]

26. CMP transport via diffusion, chloroplast
   CMP [cytosol] ⇌ CMP [chloroplast]

27. CoA transporter, chloroplast
   Coenzyme A [cytosol] ⇌ Coenzyme A [chloroplast]

28. CTP transport via diffusion, chloroplast
   CTP [cytosol] ⇌ CTP [chloroplast]

29. cysteine transport, chloroplast
   L-Cysteine [cytosol] ⇌ L-Cysteine [chloroplast]

30. Dihydroxyacetone phosphate transport via triose-phosphate translocator (from chloroplast)
   Dihydroxyacetone phosphate [cytosol] + Phosphate [chloroplast] ⇌ Dihydroxyacetone phosphate [chloroplast] + Phosphate [cytosol]
   Genes: Cre14.g622700.t1.2 or Cre15.g643385.t1.1 or Cre02.g106200.t1.2 or Cre08.g363600.t1.2 or Cre09.g415900.t1.2

31. dimethylallyl-diphosphate transport
   Dimethylallyl diphosphate [chloroplast] ⇌ Dimethylallyl diphosphate [cytosol]

32. ethanol transport to chloroplast (diffusion)
   Ethanol [cytosol] ⇌ Ethanol [chloroplast]

33. fatty acid transport (16:0)
   Hexadecanoate (n-C16:0) [chloroplast] ⇌ Hexadecanoate (n-C16:0) [cytosol]

34. fatty acid transport (16:1(9Z))
   Hexadecenoate (16:1(9Z)) [chloroplast] ⇌ Hexadecenoate (16:1(9Z)) [cytosol]

35. fatty acid transport (18:0)
   octadecanoate (n-C18:0) [chloroplast] ⇌ octadecanoate (n-C18:0) [cytosol]

36. fatty acid transport (18:1(11Z))
   octadecenoate (18:1(11Z)) [chloroplast] ⇌ octadecenoate (18:1(11Z)) [cytosol]

37. fatty acid transport (18:1(9Z))
   octadecenoate (18:1(9Z)) [chloroplast] ⇌ octadecenoate (18:1(9Z)) [cytosol]

38. FADH2 transport, chloroplast
   Flavin adenine dinucleotide reduced [cytosol] ⇌ Flavin adenine dinucleotide reduced [chloroplast]

39. FAD transport by free diffusion, chloroplast
   Flavin adenine dinucleotide oxidized [cytosol] ⇌ Flavin adenine dinucleotide oxidized [chloroplast]

40. farnesyl pyrophosphate transport
   trans,trans-Farnesyl diphosphate [chloroplast] ⇌ trans,trans-Farnesyl diphosphate [cytosol]

41. Glucose 1-phosphate:pi antiporter, chloroplast
   D-Glucose 1-phosphate [cytosol] + Phosphate [chloroplast] ⇌ D-Glucose 1-phosphate [chloroplast] + Phosphate [cytosol]
   Genes: Cre14.g622700.t1.2 or Cre15.g643385.t1.1 or Cre02.g106200.t1.2 or Cre08.g363600.t1.2 or Cre09.g415900.t1.2

42. Glyceraldehyde 3-phosphate transport via triose-phosphate translocator (from chloroplast)
   D-glyceraldehyde 3-phosphate [cytosol] + Phosphate [chloroplast] ⇌ D-glyceraldehyde 3-phosphate [chloroplast] + Phosphate [cytosol]
   Genes: Cre14.g622700.t1.2 or Cre15.g643385.t1.1 or Cre02.g106200.t1.2 or Cre08.g363600.t1.2 or Cre09.g415900.t1.2

43. alpha-glucose 6-phosphate:pi antiporter, chloroplast
   alpha-D-glucose 6 phosphate [cytosol] + Phosphate [chloroplast] ⇌ alpha-D-glucose 6 phosphate [chloroplast] + Phosphate [cytosol]
   Genes: Cre14.g622700.t1.2 or Cre15.g643385.t1.1 or Cre02.g106200.t1.2 or Cre08.g363600.t1.2 or Cre09.g415900.t1.2

44. beta-glucose 6-phosphate:pi antiporter, chloroplast
   beta-D-glucose 6-phosphate [cytosol] + Phosphate [chloroplast] ⇌ beta-D-glucose 6-phosphate [chloroplast] + Phosphate [cytosol]
   Genes: Cre14.g622700.t1.2 or Cre15.g643385.t1.1 or Cre02.g106200.t1.2 or Cre08.g363600.t1.2 or Cre09.g415900.t1.2

45. Galactose:H+ symporter, chloroplast
   D-Galactose [cytosol] + H+ [cytosol] ⇌ D-Galactose [chloroplast] + H+ [chloroplast]
   Genes: Cre03.g206800.t1.1

46. Vacuolar amino acid transporter (gln-L), chloroplast
   L-Glutamine [cytosol] + H+ [cytosol] ⇌ L-Glutamine [chloroplast] + H+ [chloroplast]
   Genes: Cre13.g572200.t1.2

47. glycolate transport, chloroplast
   Glycolate [cytosol] ⇌ Glycolate [chloroplast]

48. Glycerol:H+ symporter, chloroplast
   Glycerol [cytosol] + H+ [cytosol] ⇌ Glycerol [chloroplast] + H+ [chloroplast]
   Genes: Cre14.g617150.t1.1

49. Neutral amino acid transporter (gly), chloroplast
   Glycine [cytosol] + Sodium [cytosol] ⇌ Glycine [chloroplast] + Sodium [chloroplast]
   Genes: Cre02.g112000.t1.1

50. Amino acid transporter (gly), chloroplast
   Glycine [cytosol] + H+ [cytosol] ⇌ Glycine [chloroplast] + H+ [chloroplast]
   Genes: Cre01.g041050.t1.1 or Cre01.g041050.t2.1 or Cre07.g329050.t1.2

51. geranyl pyrophosphate transport
   Geranyl diphosphate [chloroplast] ⇌ Geranyl diphosphate [cytosol]

52. H2O transport, chloroplast
   H2O [cytosol] → H2O [chloroplast]
   Genes: Cre12.g549300.t1.2 or Cre17.g711250.t1.2

53. hydrogen transport, chloroplast
   H2 [cytosol] ⇌ H2 [chloroplast]

54. homocysteine transport, chloropalst
   L-Homocysteine [cytosol] ⇌ L-Homocysteine [chloroplast]

55. homogentisate transport
   Homogentisate [cytosol] ⇌ Homogentisate [chloroplast]

56. Amino acid transporter (his-L), chloroplast
   L-Histidine [cytosol] + H+ [cytosol] ⇌ L-Histidine [chloroplast] + H+ [chloroplast]
   Genes: Cre01.g041050.t1.1 or Cre01.g041050.t2.1 or Cre07.g329050.t1.2

57. Vacuolar amino acid transporter (ile-L), chloroplast
   L-Isoleucine [cytosol] + H+ [cytosol] ⇌ L-Isoleucine [chloroplast] + H+ [chloroplast]
   Genes: Cre13.g572200.t1.2

58. IMP transport, chloroplast
   IMP [cytosol] ⇌ IMP [chloroplast]

59. isopentenyl-diphosphate transport
   Isopentenyl diphosphate [chloroplast] ⇌ Isopentenyl diphosphate [cytosol]

60. Vacuolar amino acid transporter (leu-L), chloroplast
   L-Leucine [cytosol] + H+ [cytosol] ⇌ L-Leucine [chloroplast] + H+ [chloroplast]
   Genes: Cre13.g572200.t1.2

61. linoleic acid transport, chloroplast
   linoleic acid (all cis C18:2) n-6 [cytosol] ⇌ linoleic acid (all cis C18:2) n-6 [chloroplast]

62. mannose transport, chloroplast
   D-Mannose [cytosol] ⇌ D-Mannose [chloroplast]

63. 5,10-Methenyltetrahydrofolate uptake carrier, chloroplast
   5,10-Methenyltetrahydrofolate [cytosol] + H+ [cytosol] ⇌ 5,10-Methenyltetrahydrofolate [chloroplast] + H+ [chloroplast]
   Genes: Cre06.g311000.t1.1 or Cre14.g615900.t1.1

64. Divalent cation (Mg2+) transport system, chloroplast
   Magnesium [cytosol] ⇌ Magnesium [chloroplast]
   Genes: Cre13.g564650.t1.1

65. Na+/H+ antiporter, chloroplast
   H+ [chloroplast] + Sodium [cytosol] ⇌ H+ [cytosol] + Sodium [chloroplast]
   Genes: Cre16.g671250.t1.2 or Cre09.g395288.t1.1

66. Voltage-sensitive Na+ channel, chloroplast
   Sodium [cytosol] ⇌ Sodium [chloroplast]
   Genes: Cre16.g665100.t1.1

67. nadh transport, chloroplast
   Nicotinamide adenine dinucleotide - reduced [cytosol] ⇌ Nicotinamide adenine dinucleotide - reduced [chloroplast]

68. NADP transport  by free diffusion, chloroplast
   Nicotinamide adenine dinucleotide phosphate [cytosol] ⇌ Nicotinamide adenine dinucleotide phosphate [chloroplast]

69. ammonia transport, chloroplast
   Ammonium [cytosol] + H+ [cytosol] ⇌ Ammonium [chloroplast] + H+ [chloroplast]
   Genes: Cre13.g569850.t1.2 or Cre02.g111050.t1.1 or Cre03.g159254.t1.2 or Cre03.g159254.t2.1 or Cre07.g355650.t1.1 or Cre09.g400750.t1.2 or Cre14.g629920.t1.1 or Cre06.g293051.t1.1 or Cre12.g531000.t1.2 or Cre12.g531000.t2.1

70. nitrite transport, chloroplast
   Nitrite [cytosol] ⇌ Nitrite [chloroplast]
   Genes: Cre02.g110800.t1.1 or Cre09.g396000.t1.2 or Cre09.g410800.t1.2

71. O2 transport (diffusion), chloroplast
   O2 [cytosol] ⇌ O2 [chloroplast]

72. PAPS:PAP antiporter, chloroplast
   3'-Phosphoadenylyl sulfate [chloroplast] + Adenosine 3',5'-bisphosphate [cytosol] ⇌ 3'-Phosphoadenylyl sulfate [cytosol] + Adenosine 3',5'-bisphosphate [chloroplast]
   Genes: Cre06.g260100.t1.2

73. protoheme transport (chloroplast)
   Protoheme [chloroplast] ⇌ Protoheme [cytosol]

74. phenylalanine transport, chloroplast
   L-Phenylalanine [cytosol] ⇌ L-Phenylalanine [chloroplast]

75. palmitoyl-CoA transport (chloroplast)
   Palmitoyl-CoA (n-C16:0CoA) [cytosol] ⇌ Palmitoyl-CoA (n-C16:0CoA) [chloroplast]

76. propanoate transport, chloroplast
   Propionate (n-C3:0) [cytosol] ⇌ Propionate (n-C3:0) [chloroplast]

77. propanoyl-CoA transport, chloroplast
   Propanoyl-CoA [cytosol] ⇌ Propanoyl-CoA [chloroplast]

78. prephenate transport, chloroplast
   Prephenate [cytosol] ⇌ Prephenate [chloroplast]

79. putrecine:proton antiporter (reversible), chloroplast
   Putrescine [cytosol] + H+ [chloroplast] ⇌ Putrescine [chloroplast] + H+ [cytosol]
   Genes: Cre02.g095076.t1.1

80. pyruvate transport by free diffusion, chloroplast
   Pyruvate [cytosol] ⇌ Pyruvate [chloroplast]

81. Ribose 5-phosphate exchange, chloroplast
   alpha-D-Ribose 5-phosphate [cytosol] ⇌ alpha-D-Ribose 5-phosphate [chloroplast]

82. riboflavin transport, chloroplast
   Riboflavin [cytosol] ⇌ Riboflavin [chloroplast]

83. Neutral amino acid transporter (ser-L), chloroplast
   L-Serine [cytosol] + Sodium [cytosol] ⇌ L-Serine [chloroplast] + Sodium [chloroplast]
   Genes: Cre02.g112000.t1.1

84. Amino acid transporter (ser-L), chloroplast
   L-Serine [cytosol] + H+ [cytosol] ⇌ L-Serine [chloroplast] + H+ [chloroplast]
   Genes: Cre01.g041050.t1.1 or Cre01.g041050.t2.1 or Cre07.g329050.t1.2

85. sulfite tranport, chloroplast
   HSO3- [cytosol] ⇌ HSO3- [chloroplast]

86. sulfolipid transport (18:1(11Z)/16:0)
   Sulfoquinovosyldiacylglycerol (1-(11Z)-octadecenoyl,2-hexadecanoyl, 18:1(11Z)/16:0) [chloroplast] ⇌ Sulfoquinovosyldiacylglycerol (1-(11Z)-octadecenoyl,2-hexadecanoyl, 18:1(11Z)/16:0) [cytosol]

87. sulfolipid transport (18:1(9Z)/16:0)
   Sulfoquinovosyldiacylglycerol (1-(9Z)-octadecenoyl,2-hexadecanoyl, 18:1(9Z)/16:0) [chloroplast] ⇌ Sulfoquinovosyldiacylglycerol (1-(9Z)-octadecenoyl,2-hexadecanoyl, 18:1(9Z)/16:0) [cytosol]

88. succinate-fumarate antiport, chloroplast
   Fumarate [chloroplast] + Succinate [cytosol] ⇌ Fumarate [cytosol] + Succinate [chloroplast]

89. Neutral amino acid transporter (thr-L), chloroplast
   L-Threonine [cytosol] + Sodium [cytosol] ⇌ L-Threonine [chloroplast] + Sodium [chloroplast]
   Genes: Cre02.g112000.t1.1

90. Amino acid transporter (thr-L), chloroplast
   L-Threonine [cytosol] + H+ [cytosol] ⇌ L-Threonine [chloroplast] + H+ [chloroplast]
   Genes: Cre01.g041050.t1.1 or Cre01.g041050.t2.1 or Cre07.g329050.t1.2

91. Tryptophan permease, chloroplast
   L-Tryptophan [cytosol] + H+ [cytosol] ⇌ L-Tryptophan [chloroplast] + H+ [chloroplast]
   Genes: Cre13.g572200.t1.2

92. Tyrosine permease, chloroplast
   L-Tyrosine [cytosol] + H+ [cytosol] ⇌ L-Tyrosine [chloroplast] + H+ [chloroplast]
   Genes: Cre13.g572200.t1.2

93. UDP-glucose antiporter, chloroplast
   UDP-glucose [cytosol] + UDP [chloroplast] ⇌ UDP-glucose [chloroplast] + UDP [cytosol]
   Genes: Cre01.g032050.t1.2

94. UDP transport via diffusion, chloroplast
   UDP [cytosol] ⇌ UDP [chloroplast]

95. Amino acid transporter (val-L), chloroplast
   L-Valine [cytosol] + H+ [cytosol] ⇌ L-Valine [chloroplast] + H+ [chloroplast]
   Genes: Cre01.g041050.t1.1 or Cre01.g041050.t2.1 or Cre07.g329050.t1.2

96. reduced glutathione transport via diffusion, chloroplast
   Reduced glutathione [chloroplast] ⇌ Reduced glutathione [cytosol]

97. Ascorbate transport, chloroplast
   Ascorbate [cytosol] ⇌ Ascorbate [chloroplast]

98. biotin transport, chloroplast
   Biotin [cytosol] ⇌ Biotin [chloroplast]

99. 5'-Deoxyadenosine transport, mitochondria
   5'-Deoxyadenosine [cytosol] ⇌ 5'-Deoxyadenosine [mitochondria]

100. 5'-Deoxyadenosine transport, chloroplast
   5'-Deoxyadenosine [cytosol] ⇌ 5'-Deoxyadenosine [chloroplast]

101. Amino acid transporter (met), chloroplast
   L-Methionine [cytosol] + H+ [cytosol] ⇌ L-Methionine [chloroplast] + H+ [chloroplast]
   Genes: Cre01.g041050.t1.1 or Cre01.g041050.t2.1 or Cre07.g329050.t1.2

102. Thiamine diphosphate transport, chloroplast
   Thiamine diphosphate [cytosol] ⇌ Thiamine diphosphate [chloroplast]

103. hydrogen peroxide transport via diffusion, chloroplast
   Hydrogen peroxide [cytosol] ⇌ Hydrogen peroxide [chloroplast]

104. GTP transport via diffusion, chloroplast
   GTP [cytosol] ⇌ GTP [chloroplast]

105. sulfate transport, chloroplast
   Sulfate [cytosol] ⇌ Sulfate [chloroplast]
   Genes: Cre06.g257000.t1.2 and Cre07.g348600.t1.1

106. (2R,3Z)-phycocyanobilin transport, chloroplast
   (2R,3Z)-phycocyanobilin [cytosol] ⇌ (2R,3Z)-phycocyanobilin [chloroplast]

107. Carbon monoxide transport, chloroplast
   Carbon monoxide [cytosol] ⇌ Carbon monoxide [chloroplast]

108. Gamma-aminobutyric acid permease, chloroplast
   4-Aminobutanoate [cytosol] + H+ [cytosol] → 4-Aminobutanoate [chloroplast] + H+ [chloroplast]
   Genes: Cre04.g226150.t1.1

109. efflux pump for O-acetylserine, chloroplast
   O-Acetyl-L-serine [chloroplast] → O-Acetyl-L-serine [cytosol]
   Genes: Cre12.g507950.t1.1

110. ADP/ATP transporter, chloroplast
   ADP [cytosol] + ATP [chloroplast] + 3 H+ [cytosol] → ADP [chloroplast] + ATP [cytosol] + 3 H+ [chloroplast]
   Genes: Cre17.g697950.t1.1 or Cre08.g358526.t1.1

111. CO2 chloroplast transport
   CO2 [cytosol] → CO2 [chloroplast]

112. Fructose-6-phosphate transport via hexose-phosphate translocator, chloroplast
   beta-D-Fructose 6-phosphate [chloroplast] + Phosphate [cytosol] → beta-D-Fructose 6-phosphate [cytosol] + Phosphate [chloroplast]

113. beta-fructose 6-phosphate transport, chloroplast
   beta-D-Fructose 6-phosphate [chloroplast] → beta-D-Fructose 6-phosphate [cytosol]

114. ferrous iron transport, chloroplast
   Fe2+ [cytosol] → Fe2+ [chloroplast]
   Genes: (Cre07.g355150.t1.1 and Cre07.g355100.t1.2) or (Cre01.g066187.t1.1 and Cre12.g530350.t1.1) or Cre13.g573950.t1.1

115. ferric iron transport (ABC-type), chloroplast, EC 3.6.3.30
   Fe3+ [cytosol] + ATP [cytosol] + H2O [cytosol] → Fe3+ [chloroplast] + ADP [cytosol] + Phosphate [cytosol] + H+ [cytosol]

116. formate transport out via proton symport, chloroplast
   Formate [chloroplast] + H+ [chloroplast] → Formate [cytosol] + H+ [cytosol]
   Genes: Cre12.g541250.t1.2 or Cre06.g309000.t1.2

117. Glutamate:gamma-aminobutyrate antiporter, chloroplast irreversible
   4-Aminobutanoate [cytosol] + L-Glutamate [chloroplast] → 4-Aminobutanoate [chloroplast] + L-Glutamate [cytosol]
   Genes: Cre06.g292350.t1.2

118. Glutamate:Na+ symporter, chloroplast
   L-Glutamate [chloroplast] + Sodium [chloroplast] → L-Glutamate [cytosol] + Sodium [cytosol]
   Genes: Cre10.g456400.t1.1 or Cre10.g456400.t2.1

119. Amino acid transporter (glu-L), chloroplast
   L-Glutamate [chloroplast] + H+ [chloroplast] → L-Glutamate [cytosol] + H+ [cytosol]
   Genes: Cre06.g264450.t1.2

120. glycerol 3-phosphate transport (chloroplast)
   Glycerol 3-phosphate [chloroplast] → Glycerol 3-phosphate [cytosol]
   Genes: Cre12.g503000.t1.2

121. hco3 transport, chloroplast
   H+ [cytosol] + Bicarbonate [cytosol] → H+ [chloroplast] + Bicarbonate [chloroplast]

122. Na+-translocating F-type ATPase, chloroplast, EC 3.6.3.15, 3.6.3.7
   Sodium [chloroplast] + ATP [chloroplast] + H2O [chloroplast] → Sodium [cytosol] + ADP [chloroplast] + Phosphate [chloroplast] + H+ [chloroplast]
   Genes: Cre11.g467569.t1.1

123. NADPH transport
   Nicotinamide adenine dinucleotide phosphate - reduced [chloroplast] → Nicotinamide adenine dinucleotide phosphate - reduced [cytosol]

124. nad transport, chloroplast
   Nicotinamide adenine dinucleotide [cytosol] → Nicotinamide adenine dinucleotide [chloroplast]

125. Phosphoenolpyruvate:Pi antiporter, chloroplast
   Phosphoenolpyruvate [cytosol] + Phosphate [chloroplast] → Phosphoenolpyruvate [chloroplast] + Phosphate [cytosol]
   Genes: Cre02.g106200.t1.2 or Cre03.g162000.t1.2 or Cre06.g263850.t1.1 or Cre08.g379350.t1.1 or Cre08.g382350.t1.2

126. Pi:Na+ symporter, chloroplast
   Phosphate [chloroplast] + Sodium [chloroplast] → Phosphate [cytosol] + Sodium [cytosol]
   Genes: Cre12.g489400.t1.2 or Cre12.g491600.t1.1 or Cre02.g144650.t1.2 or Cre02.g144750.t1.1 or Cre02.g144700.t1.2

127. PPI chloroplast transport
   Diphosphate [chloroplast] + H+ [chloroplast] → Diphosphate [cytosol]

128. Thiosulfate porter, chloroplast, EC 3.6.3.25
   Thiosulfate [cytosol] + ATP [cytosol] + H2O [cytosol] → Thiosulfate [chloroplast] + ADP [cytosol] + Phosphate [cytosol] + H+ [cytosol]
   Genes: Cre06.g257000.t1.2 and (Cre07.g348600.t1.1 or Cre06.g273750.t1.1)

129. S-Adenosyl-L-methionine reversible transport, chloroplast
   S-Adenosyl-L-homocysteine [cytosol] + S-Adenosyl-L-methionine [chloroplast] ⇌ S-Adenosyl-L-homocysteine [chloroplast] + S-Adenosyl-L-methionine [cytosol]
   Genes: Cre06.g286250.t1.2

130. S-Adenosyl-L-methionine transport, chloroplast
   S-Adenosyl-L-methionine [cytosol] ⇌ S-Adenosyl-L-methionine [chloroplast]

131. UDP-galactose:UMP antiporter, chloroplast
   UDP-galactose [cytosol] + UMP [chloroplast] ⇌ UDP-galactose [chloroplast] + UMP [cytosol]
   Genes: Cre01.g032050.t1.2

132. UMP transport via diffusion, chloroplast
   UMP [cytosol] ⇌ UMP [chloroplast]

Genes: Cre14.g622700.t1.2, Cre15.g643385.t1.1, Cre02.g106200.t1.2, Cre08.g363600.t1.2, Cre09.g415900.t1.2, Cre07.g339554.t1.2, Cre17.g713350.t1.2, Cre06.g286250.t1.2, Cre10.g456400.t1.1, Cre10.g456400.t2.1, Cre06.g264450.t1.2, Cre03.g206800.t1.1, Cre13.g572200.t1.2, Cre14.g617150.t1.1, Cre02.g112000.t1.1, Cre01.g041050.t1.1, Cre01.g041050.t2.1, Cre07.g329050.t1.2, Cre12.g549300.t1.2, Cre17.g711250.t1.2, Cre06.g311000.t1.1, Cre14.g615900.t1.1, Cre13.g564650.t1.1, Cre16.g671250.t1.2, Cre09.g395288.t1.1, Cre16.g665100.t1.1, Cre13.g569850.t1.2, Cre02.g111050.t1.1, Cre03.g159254.t1.2, Cre03.g159254.t2.1, Cre07.g355650.t1.1, Cre09.g400750.t1.2, Cre14.g629920.t1.1, Cre06.g293051.t1.1, Cre12.g531000.t1.2, Cre12.g531000.t2.1, Cre02.g110800.t1.1, Cre09.g396000.t1.2, Cre09.g410800.t1.2, Cre06.g260100.t1.2, Cre02.g095076.t1.1, Cre01.g032050.t1.2, Cre06.g257000.t1.2, Cre07.g348600.t1.1, Cre04.g226150.t1.1, Cre12.g507950.t1.1, Cre17.g697950.t1.1, Cre08.g358526.t1.1, Cre07.g355150.t1.1, Cre07.g355100.t1.2, Cre01.g066187.t1.1, Cre12.g530350.t1.1, Cre13.g573950.t1.1, Cre12.g541250.t1.2, Cre06.g309000.t1.2, Cre06.g292350.t1.2, Cre12.g503000.t1.2, Cre17.g713200.t1.1, Cre06.g260450.t1.2, Cre11.g467569.t1.1, Cre03.g162000.t1.2, Cre06.g263850.t1.1, Cre08.g379350.t1.1, Cre08.g382350.t1.2, Cre12.g489400.t1.2, Cre12.g491600.t1.1, Cre02.g144650.t1.2, Cre02.g144750.t1.1, Cre02.g144700.t1.2, Cre06.g273750.t1.1

Subsystem: Transport, chloroplast